Pentose phosphate pathway - Chlamydia trachomatis G/11222
KEGG pathway ctq00030
Organism: Chlamydia trachomatis G/11222 (Prokaryotes > Bacteria > Chlamydiota > Chlamydia)
Genes are placed on KEGG's reference pathway by orthology. The organism may not use every step.
Class: Metabolism > Carbohydrate metabolism

The pentose phosphate pathway is a process of glucose turnover that produces NADPH as reducing equivalents and pentoses as essential parts of nucleotides. There are two different phases in the pathway. One is irreversible oxidative phase in which glucose-6P is converted to ribulose-5P by oxidative decarboxylation, and NADPH is generated. The other is reversible non-oxidative phase in which phosphorylated sugars are interconverted to generate xylulose-5P, ribulose-5P, and ribose-5P. Phosphoribosyl pyrophosphate (PRPP) formed from ribose-5P is an activated compound used in the biosynthesis of histidine and purine/pyrimidine nucleotides. This pathway map also shows the Entner-Doudoroff pathway where 6-P-gluconate is dehydrated and then cleaved into pyruvate and glyceraldehyde-3P.

[Pentose phosphate pathway (Pentose phosphate cycle) (module M00004, complete in this genome)]
1) beta-D-Glucose 6-phosphate => D-Glucono-1,5-lactone 6-phosphate. beta-D-Glucose 6-phosphate + NADP+ <=> D-Glucono-1,5-lactone 6-phosphate + NADPH + H+ (R02736, EC 1.1.1.363, 1.1.1.49). Catalysed by glucose-6-phosphate 1-dehydrogenase: G11222_00950. Alternatively: beta-D-Glucose 6-phosphate + NAD+ <=> D-Glucono-1,5-lactone 6-phosphate + NADH + H+ (R10907, EC 1.1.1.363). Catalysed by glucose-6-phosphate 1-dehydrogenase: G11222_00950.
2) D-Glucono-1,5-lactone 6-phosphate => 6-Phospho-D-gluconate. D-Glucono-1,5-lactone 6-phosphate + H2O <=> 6-Phospho-D-gluconate (R02035, EC 3.1.1.31). Catalysed by 6-phosphogluconolactonase: G11222_00955.
3) 6-Phospho-D-gluconate => D-Ribulose 5-phosphate. 6-Phospho-D-gluconate + NADP+ <=> D-Ribulose 5-phosphate + CO2 + NADPH + H+ (R01528, EC 1.1.1.44). Catalysed by 6-phosphogluconate dehydrogenase: G11222_00330. Alternatively: 6-Phospho-D-gluconate + NAD+ <=> D-Ribulose 5-phosphate + CO2 + NADH + H+ (R10221, EC 1.1.1.343). Catalysed by 6-phosphogluconate dehydrogenase: G11222_00330.
4) D-Ribulose 5-phosphate <=> D-Xylulose 5-phosphate (R01529, EC 5.1.3.1). Catalysed by ribulose-phosphate 3-epimerase: G11222_00630.
5) From the product of step 3: D-Ribulose 5-phosphate <=> D-Ribose 5-phosphate. D-Ribose 5-phosphate <=> D-Ribulose 5-phosphate (R01056, EC 5.3.1.6). Catalysed by ribose 5-phosphate isomerase A: G11222_01090.
6) D-Ribose 5-phosphate + D-Xylulose 5-phosphate <=> Sedoheptulose 7-phosphate + D-Glyceraldehyde 3-phosphate. Sedoheptulose 7-phosphate + D-Glyceraldehyde 3-phosphate <=> D-Ribose 5-phosphate + D-Xylulose 5-phosphate (R01641, EC 2.2.1.1). Catalysed by transketolase: G11222_03995.
7) Sedoheptulose 7-phosphate + D-Glyceraldehyde 3-phosphate <=> D-Erythrose 4-phosphate + D-Fructose 6-phosphate (R08575, EC 2.2.1.2). Catalysed by transaldolase: G11222_01600.
8) D-Erythrose 4-phosphate + D-Xylulose 5-phosphate <=> D-Fructose 6-phosphate + D-Glyceraldehyde 3-phosphate. D-Fructose 6-phosphate + D-Glyceraldehyde 3-phosphate <=> D-Erythrose 4-phosphate + D-Xylulose 5-phosphate (R01067, EC 2.2.1.1). Catalysed by transketolase: G11222_03995.
9) D-Fructose 6-phosphate <=> alpha-D-Glucose 6-phosphate. alpha-D-Glucose 6-phosphate <=> D-Fructose 6-phosphate (R13199, EC 5.3.1.9). Catalysed by glucose-6-phosphate isomerase: pgi (G11222_01950).
10) alpha-D-Glucose 6-phosphate <=> beta-D-Glucose 6-phosphate (R02739, EC 5.3.1.9). Catalysed by glucose-6-phosphate isomerase: pgi.

[Further reactions]
- D-Fructose 6-phosphate => D-Fructose 1,6-bisphosphate. ATP + D-Fructose 6-phosphate <=> ADP + D-Fructose 1,6-bisphosphate (R00756, EC 2.7.1.11). Catalysed by 6-phosphofructokinase 1: G11222_01050.
- D-Fructose 1,6-bisphosphate <=> D-Glyceraldehyde 3-phosphate. D-Fructose 1,6-bisphosphate <=> Glycerone phosphate + D-Glyceraldehyde 3-phosphate (R01068, EC 4.1.2.13). Catalysed by fructose-bisphosphate aldolase, class I: G11222_01100.
- D-Fructose 6-phosphate <=> D-Fructose 1,6-bisphosphate. Diphosphate + D-Fructose 6-phosphate <=> Orthophosphate + D-Fructose 1,6-bisphosphate (R00764, EC 2.7.1.90). Catalysed by diphosphate-dependent phosphofructokinase: G11222_01060.
- alpha-D-Glucose 6-phosphate <=> beta-D-Fructose 6-phosphate (R02740, EC 5.3.1.9). Catalysed by glucose-6-phosphate isomerase: pgi.

[Compounds on the reference map, across all species]
Pyruvate; D-Glucose; D-Fructose 6-phosphate; D-Ribose 5-phosphate; D-Glyceraldehyde 3-phosphate; 5-Phospho-alpha-D-ribose 1-diphosphate; D-Ribose; 3-Phospho-D-glycerate; D-Glucono-1,5-lactone; D-Ribulose 5-phosphate; 2-Dehydro-3-deoxy-D-gluconate; beta-D-Glucose; D-Xylulose 5-phosphate; D-Gluconic acid; D-Glycerate; D-Erythrose 4-phosphate; 6-Phospho-D-gluconate; D-Fructose 1,6-bisphosphate; D-Glyceraldehyde; alpha-D-Ribose 1-phosphate; 2-Phospho-D-glycerate; alpha-D-Glucose 6-phosphate; 2-Deoxy-D-ribose 1-phosphate; 2-Deoxy-D-ribose 5-phosphate; D-Ribose 1,5-bisphosphate; beta-D-Glucose 6-phosphate; D-Ribulose 1,5-bisphosphate; 6-Phospho-2-dehydro-D-gluconate; D-Glucono-1,5-lactone 6-phosphate; Deoxyribose; Sedoheptulose; 2-Amino-2-deoxy-D-gluconate; 2-Dehydro-3-deoxy-6-phospho-D-gluconate; Sedoheptulose 7-phosphate; D-arabino-Hex-3-ulose 6-phosphate; 2-Keto-D-gluconic acid; D-Glucosaminate-6-phosphate

[Modules complete in this genome]
- Pentose phosphate pathway (Pentose phosphate cycle) (M00004)
- Pentose phosphate pathway, oxidative phase, glucose-6P => ribulose-5P (M00006)
- Pentose phosphate pathway, non-oxidative phase, fructose-6P => ribose-5P (M00007)

[Related pathways]
- Glycolysis / Gluconeogenesis; Purine metabolism; Pyrimidine metabolism; Glyoxylate and dicarboxylate metabolism
